AGORA2 Agrobacterium tumefaciens str Cherry 2E 2 2: Beta-alanine metabolism
Organism: Agrobacterium tumefaciens str Cherry 2E 2 2
5 reactions and 8 genes.

reaction | equation | compartment | EC | gene rule | PMID
Aminobutyraldehyde Dehydrogenase | 4-Aminobutanal + H2O + NAD+ → 4-Aminobutanoate + 2 H+ + NADH | cytosol | 1.2.1.-, 1.2.1.19, 1.2.1.3 | H009_RS06320 or H009_RS16545 or H009_RS23695 or H009_RS01065 or H009_RS16930 | -
4-Aminobutyraldehyde:nad[c]+ oxidoreductase | 4-Aminobutanal + H2O + NADP+ ⇌ 4-Aminobutanoate + 2 H+ + NADPH | cytosol | 1.2.1.3 | H009_RS16930 or H009_RS23695 or H009_RS01065 or H009_RS16545 or H009_RS06320 | -
Aspartate 1-Decarboxylase | L-aspartate + H+ → beta-alanine + CO2 | cytosol | 4.1.1.11, 4.1.1.15 | - | -
B-alanine-pyruvate aminotransferase | beta-alanine + Pyruvate ⇌ L-alanine + 3-oxopropanoate | cytosol | 2.6.1.18 | H009_RS21695 or H009_RS21515 or H009_RS20515 | -
Beta-Aminopropion Aldehyde:NAD+ Oxidoreductase | beta-Aminopropion aldehyde + H2O + NAD+ → beta-alanine + 2 H+ + NADH | cytosol | - | H009_RS16930 or H009_RS01065 or H009_RS23695 or H009_RS16545 or H009_RS06320 | -